# Biosynthesis of nucleotide sugars - Candidatus Nanopelagicus hibericus
KEGG pathway nhi01250
Organism: Candidatus Nanopelagicus hibericus (Prokaryotes > Bacteria > Actinomycetota > Nanopelagicus)
Genes are placed on KEGG's reference pathway by orthology. The organism may not use every step.
Only part of this genome's gene assignments is listed here.
Class: Pathway map

[UDP-MurNAc biosynthesis, Fru-6P => UDP-MurNAc (module M00995, complete in this genome)]
(1) D-Fructose 6-phosphate => D-Glucosamine 6-phosphate. Reaction R00768.
(2) D-Glucosamine 6-phosphate => alpha-D-Glucosamine 1-phosphate. Reaction R02060.
(3) alpha-D-Glucosamine 1-phosphate => N-Acetyl-alpha-D-glucosamine 1-phosphate. Acetyl-CoA + alpha-D-Glucosamine 1-phosphate <=> CoA + N-Acetyl-alpha-D-glucosamine 1-phosphate (R05332, EC 2.3.1.157). Catalysed by bifunctional UDP-N-acetylglucosamine pyrophosphorylase / glucosamine-1-phosphate N-acetyltransferase: B1s21160_05340.
(4) N-Acetyl-alpha-D-glucosamine 1-phosphate => UDP-N-acetyl-alpha-D-glucosamine. UTP + N-Acetyl-alpha-D-glucosamine 1-phosphate <=> Diphosphate + UDP-N-acetyl-alpha-D-glucosamine (R00416, EC 2.7.7.23). Catalysed by bifunctional UDP-N-acetylglucosamine pyrophosphorylase / glucosamine-1-phosphate N-acetyltransferase: B1s21160_05340.
(5) UDP-N-acetyl-alpha-D-glucosamine => UDP-N-acetyl-3-(1-carboxyvinyl)-D-glucosamine. Phosphoenolpyruvate + UDP-N-acetyl-alpha-D-glucosamine <=> UDP-N-acetyl-3-(1-carboxyvinyl)-D-glucosamine + Orthophosphate (R00660, EC 2.5.1.7). Catalysed by UDP-N-acetylglucosamine 1-carboxyvinyltransferase: B1s21160_04825.
(6) UDP-N-acetyl-3-(1-carboxyvinyl)-D-glucosamine => UDP-N-acetylmuramate. Reaction R03191 or R03192.

[GDP-Man biosynthesis, Fru-6P => GDP-Man (module M01000, complete in this genome)]
(1) D-Fructose 6-phosphate <=> D-Mannose 6-phosphate. D-Mannose 6-phosphate <=> D-Fructose 6-phosphate (R00772, EC 5.3.1.8). Catalysed by mannose-6-phosphate isomerase: B1s21160_02795.
(2) D-Mannose 6-phosphate <=> D-Mannose 1-phosphate (R01818, EC 5.4.2.8). Catalysed by phosphomannomutase: B1s21160_01170.
(3) D-Mannose 1-phosphate => GDP-mannose. GTP + D-Mannose 1-phosphate <=> Diphosphate + GDP-mannose (R00885, EC 2.7.7.13). Catalysed by mannose-1-phosphate guanylyltransferase: B1s21160_01145.

[Further reactions]
* UDP-N-acetyl-alpha-D-glucosamine => UDP-2-acetamido-2,6-dideoxy-beta-L-arabino-hexos-4-ulose. UDP-N-acetyl-alpha-D-glucosamine <=> UDP-2-acetamido-2,6-dideoxy-beta-L-arabino-hexos-4-ulose + H2O (R09697, EC 4.2.1.115). Catalysed by UDP-N-acetylglucosamine 4,6-dehydratase: B1s21160_00145.
* GDP-4-dehydro-6-deoxy-D-mannose => GDP-4-amino-4,6-dideoxy-alpha-D-mannose. GDP-4-amino-4,6-dideoxy-alpha-D-mannose + 2-Oxoglutarate <=> GDP-4-dehydro-6-deoxy-D-mannose + L-Glutamate (R10460, EC 2.6.1.102). Catalysed by perosamine synthetase: B1s21160_05750.
* alpha-D-Glucose => alpha-D-Glucose 6-phosphate. ATP + alpha-D-Glucose <=> ADP + alpha-D-Glucose 6-phosphate (R01786, EC 2.7.1.2). Catalysed by glucokinase: B1s21160_02480.
* N,N'-Diacetyllegionaminate => CMP-N,N'-diacetyllegionaminate. CTP + N,N'-Diacetyllegionaminate <=> CMP-N,N'-diacetyllegionaminate + Diphosphate (R10182, EC 2.7.7.82). Catalysed by CMP-N,N'-diacetyllegionaminic acid synthase: B1s21160_05765.

[Modules complete in this genome]
* UDP-GlcNAc biosynthesis, prokaryotes, Fru-6P => UDP-GlcNAc (M00909)
* UDP-MurNAc biosynthesis, Fru-6P => UDP-MurNAc (M00995)
* GDP-Man biosynthesis, Fru-6P => GDP-Man (M01000)
